One subsystem of PS_utrecht_gapfilled_RCH2-glucose (NJPBioInfoProjects/bf768_final_project_psimiae_database), a genome-scale metabolic model of an organism or community that the file does not name: 11 reactions and 2 genes.
The model file names no subsystems; reactions are grouped by the subsystem or pathway that their identifiers have in BiGG, VMH, KEGG or MetaCyc, so a group may be only a fragment of its pathway.

1. (R)-Pantoate:NADP+ 2-oxidoreductase, EC 1.1.1.169
   NADP + Pantoate ⇌ NADPH + H+ + 2-Dehydropantoate  (cytosol)
   Genes: PS417_08445 and PS417_22515

2. pyruvate:pyruvate acetaldehydetransferase (decarboxylating), EC 2.2.1.6
   2 Pyruvate + H+ → CO2 + ALCTT  (cytosol)

3. 2,3-Dihydroxy-3-methylbutanoate:NADP+ oxidoreductase (isomerizing), EC 1.1.1.86
   ALCTT + H+ + NADPH → NADP + 2,3-Dihydroxy-isovalerate  (cytosol)

4. 2,3-Dihydroxy-3-methylbutanoate hydro-lyase, EC 4.2.1.9
   2,3-Dihydroxy-isovalerate → 3-Methyl-2-oxobutanoate + H2O  (cytosol)

5. 5,10-Methylenetetrahydrofolate:3-methyl-2-oxobutanoate hydroxymethyltransferase, EC 2.1.2.11
   5-10-Methylenetetrahydrofolate + H2O + 3-Methyl-2-oxobutanoate → Tetrahydrofolate + 2-Dehydropantoate  (cytosol)

6. Pantothenate amidohydrolase, EC 3.5.1.22
   beta-Alanine + Pantoate → PAN + H2O  (cytosol)

7. ATP:pantothenate 4'-phosphotransferase, EC 2.7.1.33
   PAN + ATP → ADP + 4-phosphopantothenate + H+  (cytosol)

8. (R)-4'-Phosphopantothenate:L-cysteine ligase, EC 6.3.2.51, 6.3.2.5
   L-Cysteine + 4-phosphopantothenate + ATP → AMP + PPi + (R)-4'-Phosphopantothenoyl-L-cysteine + 2 H+  (cytosol)

9. N-[(R)-4'-Phosphopantothenoyl]-L-cysteine carboxy-lyase, EC 4.1.1.36
   H+ + (R)-4'-Phosphopantothenoyl-L-cysteine → CO2 + Phosphopantetheine  (cytosol)

10. [Acyl-carrier-protein] 4'-pantetheine-phosphohydrolase, EC 3.1.4.14
   apo-ACP + 2 H+ + Phosphopantetheine → H2O + ACP  (cytosol)

11. acyl carrier protein synthase, mitochondrial
   Adenosine 3-5-bisphosphate + Phosphopantetheine + 2 H+ → H2O + CoA  (cytosol)

Subsystem: Pantothenate and CoA biosynthesis